A KEGG organism pathway
Organism: Pseudomonas aeruginosa PA1 (Prokaryotes > Bacteria > other Gammaproteobacteria > Pseudomonas)
Projected from a reference pathway through KEGG orthologs, so not all of it need apply to this organism.

[Reaction sequence 1]
Step 1: Benzoate => (1R,6S)-1,6-Dihydroxycyclohexa-2,4-diene-1-carboxylate. Benzoate + NADH + H+ + Oxygen <=> (1R,6S)-1,6-Dihydroxycyclohexa-2,4-diene-1-carboxylate + NAD+ (R05621, EC 1.14.12.10). Catalysed by benzoate/toluate 1,2-dioxygenase subunit alpha: PA1S_13055; benzoate/toluate 1,2-dioxygenase subunit beta: PA1S_13060; benzoate/toluate 1,2-dioxygenase reductase component: PA1S_13065.
Step 2: (1R,6S)-1,6-Dihydroxycyclohexa-2,4-diene-1-carboxylate => Catechol. (1R,6S)-1,6-Dihydroxycyclohexa-2,4-diene-1-carboxylate + NAD+ <=> Catechol + NADH + CO2 + H+ (R00813, EC 1.3.1.25). Catalysed by dihydroxycyclohexadiene carboxylate dehydrogenase: benD (PA1S_13070).
Step 3: New starting compound: Toluate => cis-1,2-Dihydroxy-4-methylcyclohexa-3,5-diene-1-carboxylate. Toluate + Oxygen + NADH + H+ <=> cis-1,2-Dihydroxy-4-methylcyclohexa-3,5-diene-1-carboxylate + NAD+ (R05290, EC 1.14.12.-). Catalysed by benzoate/toluate 1,2-dioxygenase subunit alpha: PA1S_13055; benzoate/toluate 1,2-dioxygenase subunit beta: PA1S_13060; benzoate/toluate 1,2-dioxygenase reductase component: PA1S_13065.
Step 4: cis-1,2-Dihydroxy-4-methylcyclohexa-3,5-diene-1-carboxylate => 4-Methylcatechol. cis-1,2-Dihydroxy-4-methylcyclohexa-3,5-diene-1-carboxylate + NAD+ <=> 4-Methylcatechol + CO2 + NADH + H+ (R05292, EC 1.3.1.67). Catalysed by dihydroxycyclohexadiene carboxylate dehydrogenase: benD.
Step 5: New starting compound: o-Toluate => 1,2-Dihydroxy-6-methylcyclohexa-3,5-dienecarboxylate. o-Toluate + Oxygen + NADH + H+ <=> 1,2-Dihydroxy-6-methylcyclohexa-3,5-dienecarboxylate + NAD+ (R05428, EC 1.14.12.-). Catalysed by benzoate/toluate 1,2-dioxygenase subunit alpha: PA1S_13055; benzoate/toluate 1,2-dioxygenase subunit beta: PA1S_13060; benzoate/toluate 1,2-dioxygenase reductase component: PA1S_13065.
Step 6: 1,2-Dihydroxy-6-methylcyclohexa-3,5-dienecarboxylate => 2,3-Dihydroxytoluene. 1,2-Dihydroxy-6-methylcyclohexa-3,5-dienecarboxylate + NAD+ <=> 2,3-Dihydroxytoluene + NADH + CO2 + H+ (R05314, EC 1.3.1.68). Catalysed by dihydroxycyclohexadiene carboxylate dehydrogenase: benD.
Step 7: New starting compound: m-Methylbenzoate => 1,6-Dihydroxy-5-methylcyclohexa-2,4-dienecarboxylate. m-Methylbenzoate + NADH + Oxygen + H+ <=> 1,6-Dihydroxy-5-methylcyclohexa-2,4-dienecarboxylate + NAD+ (R05665, EC 1.14.12.-). Catalysed by benzoate/toluate 1,2-dioxygenase subunit alpha: PA1S_13055; benzoate/toluate 1,2-dioxygenase subunit beta: PA1S_13060; benzoate/toluate 1,2-dioxygenase reductase component: PA1S_13065.
Step 8: 1,6-Dihydroxy-5-methylcyclohexa-2,4-dienecarboxylate => 2,3-Dihydroxytoluene. 1,6-Dihydroxy-5-methylcyclohexa-2,4-dienecarboxylate + NAD+ <=> 2,3-Dihydroxytoluene + CO2 + NADH + H+ (R05309, EC 1.3.1.-). Catalysed by dihydroxycyclohexadiene carboxylate dehydrogenase: benD.

[Reaction sequence 2]
Step 1: 3,4-Dihydroxyphenylacetate => 2-Hydroxy-5-carboxymethylmuconate semialdehyde. 3,4-Dihydroxyphenylacetate + Oxygen <=> 2-Hydroxy-5-carboxymethylmuconate semialdehyde (R03303, EC 1.13.11.15). Catalysed by 3,4-dihydroxyphenylacetate 2,3-dioxygenase: PA1S_04200.
Step 2: 2-Hydroxy-5-carboxymethylmuconate semialdehyde => 5-Carboxymethyl-2-hydroxymuconate. 2-Hydroxy-5-carboxymethylmuconate semialdehyde + NAD+ + H2O <=> 5-Carboxymethyl-2-hydroxymuconate + NADH + H+ (R04418, EC 1.2.1.60). Catalysed by 5-carboxymethyl-2-hydroxymuconic-semialdehyde dehydrogenase: PA1S_04205.
Step 3: 5-Carboxymethyl-2-hydroxymuconate <=> 5-Carboxy-2-oxohept-3-enedioate (R04379, EC 5.3.3.10). Catalysed by 5-carboxymethyl-2-hydroxymuconate isomerase: PA1S_04195, PA1S_15865.
Step 4: 5-Carboxy-2-oxohept-3-enedioate => 2-Hydroxyhepta-2,4-dienedioate. 5-Carboxy-2-oxohept-3-enedioate <=> 2-Hydroxyhepta-2,4-dienedioate + CO2 (R04380, EC 4.1.1.68). Catalysed by 5-oxopent-3-ene-1,2,5-tricarboxylate decarboxylase / 2-hydroxyhepta-2,4-diene-1,7-dioate isomerase: PA1S_04210, PA1S_04215.
Step 5: 2-Hydroxyhepta-2,4-dienedioate => 2-Oxohept-3-enedioate. 2-Oxohept-3-enedioate <=> 2-Hydroxyhepta-2,4-dienedioate (R04134, EC 5.3.3.-). Catalysed by 5-oxopent-3-ene-1,2,5-tricarboxylate decarboxylase / 2-hydroxyhepta-2,4-diene-1,7-dioate isomerase: PA1S_04210, PA1S_04215.

[Reaction sequence 3]
Step 1: Catechol => cis,cis-Muconate. Catechol + Oxygen <=> cis,cis-Muconate (R00817, EC 1.13.11.1). Catalysed by catechol 1,2-dioxygenase: PA1S_13110.
Step 2: cis,cis-Muconate <=> (S)-5-Oxo-2,5-dihydrofuran-2-acetate (R06989, EC 5.5.1.1). Catalysed by muconate cycloisomerase: PA1S_13100.
Step 3: (S)-5-Oxo-2,5-dihydrofuran-2-acetate <=> 2-Oxo-2,3-dihydrofuran-5-acetate (R06990, EC 5.3.3.4). Catalysed by muconolactone D-isomerase: PA1S_13105.
Step 4: 2-Oxo-2,3-dihydrofuran-5-acetate => 3-Oxoadipate. 2-Oxo-2,3-dihydrofuran-5-acetate + H2O <=> 3-Oxoadipate (R02991, EC 3.1.1.24). Catalysed by 3-oxoadipate enol-lactonase: PA1S_01190, PA1S_02430, PA1S_09245.

[Further reactions]
- 4-Hydroxy-2-oxopentanoate => Pyruvate + Acetaldehyde. Acetaldehyde + Pyruvate <=> 4-Hydroxy-2-oxopentanoate (R00750, EC 4.1.3.39). Catalysed by 4-hydroxy 2-oxovalerate aldolase: PA1S_20450.
- p-Cumate => cis-2,3-Dihydroxy-2,3-dihydro-p-cumate. p-Cumate + Oxygen + NADH + H+ <=> cis-2,3-Dihydroxy-2,3-dihydro-p-cumate + NAD+ (R05247, EC 1.14.12.25). Catalysed by p-cumate 2,3-dioxygenase subunit alpha: PA1S_15265; p-cumate 2,3-dioxygenase subunit beta: PA1S_15255.
- 4-Methylcatechol => 3-Methyl-cis,cis-hexadienedioate. 4-Methylcatechol + Oxygen <=> 3-Methyl-cis,cis-hexadienedioate (R05299, EC 1.13.11.1). Catalysed by catechol 1,2-dioxygenase: PA1S_13110.
- 3-Methyl-cis,cis-hexadienedioate <=> 3-Methylmuconolactone (R09229, EC 5.5.1.1). Catalysed by muconate cycloisomerase: PA1S_13100.
- Toluate => cis-1,2-Dihydroxy-4-methylcyclohexa-3,5-diene-1-carboxylate. Toluate + Oxygen + NADPH + H+ <=> cis-1,2-Dihydroxy-4-methylcyclohexa-3,5-diene-1-carboxylate + NADP+ (R05291, EC 1.14.12.-). Catalysed by benzoate/toluate 1,2-dioxygenase subunit alpha: PA1S_13055; benzoate/toluate 1,2-dioxygenase subunit beta: PA1S_13060; benzoate/toluate 1,2-dioxygenase reductase component: PA1S_13065.
- cis-1,2-Dihydroxy-4-methylcyclohexa-3,5-diene-1-carboxylate => 4-Methylcatechol. cis-1,2-Dihydroxy-4-methylcyclohexa-3,5-diene-1-carboxylate + NADP+ <=> 4-Methylcatechol + CO2 + NADPH + H+ (R05293, EC 1.3.1.67). Catalysed by dihydroxycyclohexadiene carboxylate dehydrogenase: benD.
- 3,4-Dihydroxybenzoate => 3-Carboxy-cis,cis-muconate. 3,4-Dihydroxybenzoate + Oxygen <=> 3-Carboxy-cis,cis-muconate (R01631, EC 1.13.11.3). Catalysed by protocatechuate 3,4-dioxygenase, alpha subunit: PA1S_00810; protocatechuate 3,4-dioxygenase, beta subunit: PA1S_00805.
- 3-Carboxy-cis,cis-muconate => 2-Carboxy-2,5-dihydro-5-oxofuran-2-acetate. 2-Carboxy-2,5-dihydro-5-oxofuran-2-acetate <=> 3-Carboxy-cis,cis-muconate (R03307, EC 5.5.1.2). Catalysed by 3-carboxy-cis,cis-muconate cycloisomerase: PA1S_01185.
- 2-Carboxy-2,5-dihydro-5-oxofuran-2-acetate => 2-Oxo-2,3-dihydrofuran-5-acetate. 2-Carboxy-2,5-dihydro-5-oxofuran-2-acetate <=> 2-Oxo-2,3-dihydrofuran-5-acetate + CO2 (R03470, EC 4.1.1.44). Catalysed by 4-carboxymuconolactone decarboxylase: PA1S_01195, PA1S_24330.
- 4-Hydroxybenzoate => 3,4-Dihydroxybenzoate. 4-Hydroxybenzoate + Oxygen + NADPH + H+ <=> 3,4-Dihydroxybenzoate + NADP+ + H2O (R01298, EC 1.14.13.2). Catalysed by p-hydroxybenzoate 3-monooxygenase: PA1S_01270.
- Benzoate => (1R,6S)-1,6-Dihydroxycyclohexa-2,4-diene-1-carboxylate. Benzoate + NADPH + H+ + Oxygen <=> (1R,6S)-1,6-Dihydroxycyclohexa-2,4-diene-1-carboxylate + NADP+ (R05622, EC 1.14.12.10). Catalysed by benzoate/toluate 1,2-dioxygenase subunit alpha: PA1S_13055; benzoate/toluate 1,2-dioxygenase subunit beta: PA1S_13060; benzoate/toluate 1,2-dioxygenase reductase component: PA1S_13065.
- Phenol => 4-Hydroxybenzoate. 4-Hydroxybenzoate <=> Phenol + CO2 (R01238, EC 4.1.1.61). Catalysed by flavin prenyltransferase: PA1S_04735.
- 4-Hydroxyphenylacetate => 3,4-Dihydroxyphenylacetate. 4-Hydroxyphenylacetate + Oxygen + NADH + H+ <=> 3,4-Dihydroxyphenylacetate + NAD+ + H2O (R02698, EC 1.14.14.9). Catalysed by 4-hydroxyphenylacetate 3-monooxygenase: PA1S_04375; flavin reductase (NADH): PA1S_04370.
- 1-Hydroxymethylnaphthalene => 1-Naphthaldehyde. 1-Hydroxymethylnaphthalene + NAD+ <=> 1-Naphthaldehyde + NADH + H+ (R06917, EC 1.1.1.1). Catalysed by S-(hydroxymethyl)glutathione dehydrogenase / alcohol dehydrogenase: PA1S_07265; alcohol dehydrogenase, propanol-preferring: PA1S_29315.
- (2-Naphthyl)methanol => 2-Naphthaldehyde. (2-Naphthyl)methanol + NAD+ <=> 2-Naphthaldehyde + NADH + H+ (R06927, EC 1.1.1.1). Catalysed by S-(hydroxymethyl)glutathione dehydrogenase / alcohol dehydrogenase: PA1S_07265; alcohol dehydrogenase, propanol-preferring: PA1S_29315.
- 2-Fluorobenzoate => 6-Fluorocyclohexadiene-cis,cis-1,2-diol-1-carboxylate. 2-Fluorobenzoate + NADH + H+ + Oxygen <=> 6-Fluorocyclohexadiene-cis,cis-1,2-diol-1-carboxylate + NAD+ (R08101, EC 1.14.12.10). Catalysed by benzoate/toluate 1,2-dioxygenase subunit alpha: PA1S_13055; benzoate/toluate 1,2-dioxygenase subunit beta: PA1S_13060; benzoate/toluate 1,2-dioxygenase reductase component: PA1S_13065.
- 3-Fluorobenzoate => 5-Fluorocyclohexadiene-cis,cis-1,2-diol-1-carboxylate. 3-Fluorobenzoate + NADH + H+ + Oxygen <=> 5-Fluorocyclohexadiene-cis,cis-1,2-diol-1-carboxylate + NAD+ (R08109, EC 1.14.12.10). Catalysed by benzoate/toluate 1,2-dioxygenase subunit alpha: PA1S_13055; benzoate/toluate 1,2-dioxygenase subunit beta: PA1S_13060; benzoate/toluate 1,2-dioxygenase reductase component: PA1S_13065.
- 5-Fluorocyclohexadiene-cis,cis-1,2-diol-1-carboxylate => 4-Fluorocatechol. 5-Fluorocyclohexadiene-cis,cis-1,2-diol-1-carboxylate + NAD+ <=> 4-Fluorocatechol + NADH + CO2 + H+ (R08112, EC 1.3.1.25). Catalysed by dihydroxycyclohexadiene carboxylate dehydrogenase: benD.
- 4-Fluorobenzoate => 4-Fluorocyclohexadiene-cis,cis-1,2-diol-1-carboxylate. 4-Fluorobenzoate + NADH + H+ + Oxygen <=> 4-Fluorocyclohexadiene-cis,cis-1,2-diol-1-carboxylate + NAD+ (R08110, EC 1.14.12.10). Catalysed by benzoate/toluate 1,2-dioxygenase subunit alpha: PA1S_13055; benzoate/toluate 1,2-dioxygenase subunit beta: PA1S_13060; benzoate/toluate 1,2-dioxygenase reductase component: PA1S_13065.
- 4-Fluorocyclohexadiene-cis,cis-1,2-diol-1-carboxylate => 4-Fluorocatechol. 4-Fluorocyclohexadiene-cis,cis-1,2-diol-1-carboxylate + NAD+ <=> 4-Fluorocatechol + NADH + CO2 + H+ (R08113, EC 1.3.1.25). Catalysed by dihydroxycyclohexadiene carboxylate dehydrogenase: benD.

This pathway is Degradation of aromatic compounds - Pseudomonas aeruginosa PA1.
KEGG pathway paep01220
Class: Pathway map

[Modules complete in this genome]
- Homoprotocatechuate degradation, homoprotocatechuate => 2-oxohept-3-enedioate (M00533)
- Benzoate degradation, benzoate => catechol / methylbenzoate => methylcatechol (M00551)
- Catechol ortho-cleavage, catechol => 3-oxoadipate (M00568)
